# De Novo Triacylglycerol Biosynthesis TG(18:1(9Z)/18:1(11Z)/22:6(4Z,7Z,10Z,13Z,16Z,19Z)) (SMP0022294, PW023169)

Organism: Homo sapiens
Category: Metabolite Pathway / Metabolic

## Summary
A triglyceride (TG, triacylglycerol, TAG, or triacylglyceride) is an ester derived from glycerol and three fatty acids. Triglycerides are the main constituents of body fat in humans and other animals, as well as vegetable fat. They are also present in the blood to enable the bidirectional transference of adipose fat and blood glucose from the liver, and are a major component of human skin oils. (Wikipedia) De novo biosynthesis of triglycerides is also known as the phosphatidic acid pathway, and it is mainly associated with the liver and adipose tissue. All membrane-localized enzymes are coloured dark green in the image. First, dihydroxyacetone phosphate (or glycerone phosphate) from glycolysis is used by the cytosolic enzyme glycerol-3-phosphate dehydrogenase [NAD(+)] to synthesize sn-glycerol 3-phosphate. Second, the mitochondrial outer membrane enzyme glycerol-3-phosphate acyltransferase esterifies an acyl-group to the sn-1 position of sn-glycerol 3-phosphate to form 1-acyl-sn-glycerol 3-phosphate (lysophosphatidic acid or LPA). The next three steps are localized to the endoplasmic reticulum membrane. The enzyme 1-acyl-sn-glycerol-3-phosphate acyltransferase converts LPA into phosphatidic acid (1,2-diacyl-sn-glycerol 3-phosphate) by esterifying an acyl-group to the sn-2 position of the glycerol backbone. Next, magnesium-dependent phosphatidate phosphatase catalyzes the conversion of phosphatidic acid into diacylglycerol. Last, the enzyme diacylglycerol O-acyltransferase synthesizes triacylglycerol from diacylglycerol and a fatty acyl-CoA.

## Reactions and transport
1. NADH + Dihydroxyacetone phosphate + Hydrogen Ion => NAD + Glycerol 3-phosphate; catalysed by Glycerol-3-phosphate dehydrogenase [NAD(+)], cytoplasmic (GPD1)
2. Oleoyl-CoA + Glycerol 3-phosphate => Coenzyme A + LPA(18:1(9Z)/0:0); catalysed by Glycerol-3-phosphate acyltransferase 1, mitochondrial (GPAM)
3. LPA(18:1(9Z)/0:0) + cis-Vaccenoyl-CoA => Coenzyme A + PA(18:1(9Z)/18:1(11Z)); catalysed by 1-acyl-sn-glycerol-3-phosphate acyltransferase alpha (AGPAT1)
4. Water + PA(18:1(9Z)/18:1(11Z)) => DG(18:1(9Z)/18:1(11Z)/0:0) + Phosphate; catalysed by Phosphatidate phosphatase LPIN1 (LPIN1)
5. Docosahexaenoyl-CoA + DG(18:1(9Z)/18:1(11Z)/0:0) => Coenzyme A + TG(18:1(9Z)/18:1(11Z)/22:6(4Z,7Z,10Z,13Z,16Z,19Z)); catalysed by Diacylglycerol O-acyltransferase 1 (DGAT1)

## Linked pathways
Glycolysis via Dihydroxyacetone phosphate

## Proteins
Glycerol-3-phosphate acyltransferase 1, mitochondrial (GPAM, Q9HCL2); Glycerol-3-phosphate dehydrogenase [NAD(+)], cytoplasmic (GPD1, P21695); 1-acyl-sn-glycerol-3-phosphate acyltransferase alpha (AGPAT1, Q99943); Diacylglycerol O-acyltransferase 1 (DGAT1, O75907); Phosphatidate phosphatase LPIN1 (LPIN1, Q14693)

## Metabolites
Coenzyme A; DG(18:1(9Z)/18:1(11Z)/0:0); Dihydroxyacetone phosphate; Docosahexaenoyl-CoA; Glycerol 3-phosphate; Hydrogen Ion; LPA(18:1(9Z)/0:0); NAD; NADH; Oleoyl-CoA; PA(18:1(9Z)/18:1(11Z)); Phosphate; TG(18:1(9Z)/18:1(11Z)/22:6(4Z,7Z,10Z,13Z,16Z,19Z)); Water; cis-Vaccenoyl-CoA

## References
PMID 18238778, PMID 21873652, PMID 16214399, PMID 8944226, PMID 24549054, PMID 7772607, PMID 14702039, PMID 17974005